Starch and sucrose metabolism in Francisella tularensis subsp. tularensis WY96-3418
Subsystem of 418136.12 (emmamglass/PATHGENN), a genome-scale metabolic model of Francisella tularensis subsp. tularensis WY96-3418. It holds 7 reactions and 11 genes.
The model file names no subsystems; reactions are grouped by the subsystem or pathway that their identifiers have in BiGG, VMH, KEGG or MetaCyc, so a group may be only a fragment of its pathway.
Gene identifiers with a prefix, such as ftw:FTW_1661, appear to be sequence matches in KEGG and can belong to other species.

reaction | equation | compartment | EC | gene rule | PMID
rxn31426_c: 1,4-alpha-D-Glucan:orthophosphate alpha-D-glucosyltransferase | Amylose + Glucose-1-phosphate <=> Starch + Phosphate | cytosol | 2.4.1.1 | ftw:FTW_1661 or ftw:FTW_1656 or ftw:FTW_1655 | -
rxn30442_c: Alpha,Alpha-Trehalase (Vacuolar) | TRHL + H2O <=> 2 D-Glucose | cytosol | 3.2.1.28 | ftc:DA46_1639 or ftq:RO31_1597 | -
rxn30018_c: Beta-Fructofuranosidase | 6-Phosphosucrose + H2O <=> D-glucose-6-phosphate + D-Fructose | cytosol | 3.2.1.26 | ftw:FTW_1977 | -
rxn28256_c: R06088 | Sucrose + H2O <=> FRUCTOSE + ALPHA-D-GLUCOSE | cytosol | 3.2.1.20, 3.2.1.26, 3.2.1.48 | ftw:FTW_1977 or fto:X557_05495 or ftq:RO31_1192 | -
rxn38344_c: Hexokinase | ATP + FRUCTOSE <=> ADP + H+ + 6-O-phosphonato-beta-D-fructofuranose | cytosol | 2.7.1.1, 2.7.1.4 | ftw:FTW_1497 | -
rxn01967_c: beta-D-Glucose 1-phosphate 1,6-phosphomutase | beta-D-Glucose 1-phosphate <=> beta-D-Glucose 6-phosphate | cytosol | 5.4.2.6 | csc:Csac_0438 | -
rxn19776_c: Adenosine Diphosphate Glucose Pyrophosphorylase | ATP + Glucose-1-phosphate => ADPglucose + PPi | cytosol | 2.7.7.27 | ftw:FTW_1658 | -